# Biosynthesis of amino acids - Kaistella sp. 97-N-M2
KEGG pathway kaq01230
Organism: Kaistella sp. 97-N-M2 (Prokaryotes > Bacteria > Bacteroidota > Kaistella)
Derived from the reference map by orthology, which does not show that the pathway is active here.
Only part of this genome's gene assignments is listed here.
Class: Pathway map

[Histidine biosynthesis, PRPP => histidine (module M00026, complete in this genome)]
Step 1: 5-Phospho-alpha-D-ribose 1-diphosphate => 1-(5-Phospho-D-ribosyl)-ATP. 1-(5-Phospho-D-ribosyl)-ATP + Diphosphate <=> ATP + 5-Phospho-alpha-D-ribose 1-diphosphate (R01071, EC 2.4.2.17). Catalysed by ATP phosphoribosyltransferase: hisG (L0B70_10375).
Step 2: 1-(5-Phospho-D-ribosyl)-ATP => Phosphoribosyl-AMP. 1-(5-Phospho-D-ribosyl)-ATP + H2O <=> Phosphoribosyl-AMP + Diphosphate (R04035, EC 3.6.1.31). Catalysed by phosphoribosyl-AMP cyclohydrolase / phosphoribosyl-ATP pyrophosphohydrolase: hisIE (L0B70_10410).
Step 3: Phosphoribosyl-AMP => 5-(5-Phospho-D-ribosylaminoformimino)-1-(5-phosphoribosyl)-imidazole-4-carboxamide. Phosphoribosyl-AMP + H2O <=> 5-(5-Phospho-D-ribosylaminoformimino)-1-(5-phosphoribosyl)-imidazole-4-carboxamide (R04037, EC 3.5.4.19). Catalysed by phosphoribosyl-AMP cyclohydrolase / phosphoribosyl-ATP pyrophosphohydrolase: hisIE.
Step 4: 5-(5-Phospho-D-ribosylaminoformimino)-1-(5-phosphoribosyl)-imidazole-4-carboxamide <=> N-(5'-Phospho-D-1'-ribulosylformimino)-5-amino-1-(5''-phospho-D-ribosyl)-4-imidazolecarboxamide (R04640, EC 5.3.1.16). Catalysed by phosphoribosylformimino-5-aminoimidazole carboxamide ribotide isomerase: hisA (L0B70_10400).
Step 5: N-(5'-Phospho-D-1'-ribulosylformimino)-5-amino-1-(5''-phospho-D-ribosyl)-4-imidazolecarboxamide => D-erythro-1-(Imidazol-4-yl)glycerol 3-phosphate. N-(5'-Phospho-D-1'-ribulosylformimino)-5-amino-1-(5''-phospho-D-ribosyl)-4-imidazolecarboxamide + L-Glutamine <=> D-erythro-1-(Imidazol-4-yl)glycerol 3-phosphate + 1-(5'-Phosphoribosyl)-5-amino-4-imidazolecarboxamide + L-Glutamate (R04558, EC 4.3.2.10). Catalysed by imidazole glycerol-phosphate synthase subunit HisF: hisF (L0B70_10405); imidazole glycerol-phosphate synthase subunit HisH: hisH (L0B70_10395).
Step 6: D-erythro-1-(Imidazol-4-yl)glycerol 3-phosphate => 3-(Imidazol-4-yl)-2-oxopropyl phosphate. D-erythro-1-(Imidazol-4-yl)glycerol 3-phosphate <=> 3-(Imidazol-4-yl)-2-oxopropyl phosphate + H2O (R03457, EC 4.2.1.19). Catalysed by imidazoleglycerol-phosphate dehydratase / histidinol-phosphatase: hisB (L0B70_10390).
Step 7: 3-(Imidazol-4-yl)-2-oxopropyl phosphate => L-Histidinol phosphate. L-Histidinol phosphate + 2-Oxoglutarate <=> 3-(Imidazol-4-yl)-2-oxopropyl phosphate + L-Glutamate (R03243, EC 2.6.1.9). Catalysed by histidinol-phosphate aminotransferase: hisC (L0B70_10385).
Step 8: L-Histidinol phosphate => L-Histidinol. L-Histidinol phosphate + H2O <=> L-Histidinol + Orthophosphate (R03013, EC 3.1.3.15). Catalysed by imidazoleglycerol-phosphate dehydratase / histidinol-phosphatase: hisB.
Step 9: L-Histidinol => L-Histidinal. L-Histidinol + NAD+ <=> L-Histidinal + NADH + H+ (R03012, EC 1.1.1.23). Catalysed by histidinol dehydrogenase: hisD (L0B70_10380).
Step 10: L-Histidinal => L-Histidine. L-Histidinal + H2O + NAD+ <=> L-Histidine + NADH + H+ (R01163, EC 1.1.1.23). Catalysed by histidinol dehydrogenase: hisD.

[Glycolysis, core module involving three-carbon compounds (module M00002, complete in this genome)]
Step 1: Glycerone phosphate <=> D-Glyceraldehyde 3-phosphate. D-Glyceraldehyde 3-phosphate <=> Glycerone phosphate (R01015, EC 5.3.1.1). Catalysed by triosephosphate isomerase (TIM): tpiA (L0B70_00185).
Step 2: D-Glyceraldehyde 3-phosphate <=> 3-Phospho-D-glyceroyl phosphate. D-Glyceraldehyde 3-phosphate + Orthophosphate + NAD+ <=> 3-Phospho-D-glyceroyl phosphate + NADH + H+ (R01061, EC 1.2.1.12). Catalysed by glyceraldehyde 3-phosphate dehydrogenase (phosphorylating): gap (L0B70_02000).
Step 3: 3-Phospho-D-glyceroyl phosphate <=> 3-Phospho-D-glycerate. Reaction R01512.
Step 4: 3-Phospho-D-glycerate <=> 2-Phospho-D-glycerate. 2-Phospho-D-glycerate <=> 3-Phospho-D-glycerate (R01518, EC 5.4.2.12). Catalysed by 2,3-bisphosphoglycerate-independent phosphoglycerate mutase: gpmI (L0B70_12815).
Step 5: 2-Phospho-D-glycerate <=> Phosphoenolpyruvate. 2-Phospho-D-glycerate <=> Phosphoenolpyruvate + H2O (R00658, EC 4.2.1.11). Catalysed by enolase 1/2/3: eno (L0B70_03610).
Step 6: Phosphoenolpyruvate => Pyruvate. ATP + Pyruvate <=> ADP + Phosphoenolpyruvate (R00200, EC 2.7.1.40). Catalysed by pyruvate kinase: pyk (L0B70_07140).

[Tryptophan biosynthesis, chorismate => tryptophan (module M00023, complete in this genome)]
Step 1: Chorismate => Anthranilate. Reaction R00985 or R00986.
Step 2: Anthranilate => N-(5-Phospho-D-ribosyl)anthranilate. N-(5-Phospho-D-ribosyl)anthranilate + Diphosphate <=> Anthranilate + 5-Phospho-alpha-D-ribose 1-diphosphate (R01073, EC 2.4.2.18). Catalysed by anthranilate phosphoribosyltransferase: trpD (L0B70_00635).
Step 3: N-(5-Phospho-D-ribosyl)anthranilate => 1-(2-Carboxyphenylamino)-1-deoxy-D-ribulose 5-phosphate. Reaction R03509.
Step 4: 1-(2-Carboxyphenylamino)-1-deoxy-D-ribulose 5-phosphate => Indoleglycerol phosphate. 1-(2-Carboxyphenylamino)-1-deoxy-D-ribulose 5-phosphate <=> Indoleglycerol phosphate + CO2 + H2O (R03508, EC 4.1.1.48). Catalysed by indole-3-glycerol phosphate synthase: trpC (L0B70_00630).
Step 5: Indoleglycerol phosphate => L-Tryptophan. L-Serine + Indoleglycerol phosphate <=> L-Tryptophan + D-Glyceraldehyde 3-phosphate + H2O (R02722, EC 4.2.1.20). Catalysed by tryptophan synthase alpha chain: trpA (L0B70_00615); tryptophan synthase beta chain: trpB (L0B70_00620).

[Citrate cycle, first carbon oxidation, oxaloacetate => 2-oxoglutarate (module M00010, complete in this genome)]
Step 1: Oxaloacetate + Acetyl-CoA => Citrate. Citrate + CoA <=> Acetyl-CoA + H2O + Oxaloacetate (R00351, EC 2.3.3.1). Catalysed by citrate synthase: L0B70_03605.
Step 2: Citrate => Isocitrate. Citrate <=> cis-Aconitate + H2O (R01325, EC 4.2.1.3). Catalysed by aconitate hydratase: L0B70_06625. Then: Isocitrate <=> cis-Aconitate + H2O (R01900, EC 4.2.1.3). Catalysed by aconitate hydratase: L0B70_06625. Alternatively: Citrate <=> Isocitrate (R01324, EC 4.2.1.3). Catalysed by aconitate hydratase: L0B70_06625.
Step 3: Isocitrate => 2-Oxoglutarate. Isocitrate + NADP+ <=> Oxalosuccinate + NADPH + H+ (R01899, EC 1.1.1.42). Catalysed by isocitrate dehydrogenase: L0B70_11525. Then: Oxalosuccinate <=> 2-Oxoglutarate + CO2 (R00268, EC 1.1.1.42). Catalysed by isocitrate dehydrogenase: L0B70_11525. Alternatively: Isocitrate + NADP+ <=> 2-Oxoglutarate + CO2 + NADPH + H+ (R00267, EC 1.1.1.42). Catalysed by isocitrate dehydrogenase: L0B70_11525.

[Pentose phosphate pathway, non-oxidative phase, fructose-6P => ribose-5P (module M00007, complete in this genome)]
Step 1: D-Fructose 6-phosphate + D-Glyceraldehyde 3-phosphate <=> D-Erythrose 4-phosphate + D-Xylulose 5-phosphate. Reaction R01067.
Step 2: D-Erythrose 4-phosphate + D-Fructose 6-phosphate <=> Sedoheptulose 7-phosphate + D-Glyceraldehyde 3-phosphate. Sedoheptulose 7-phosphate + D-Glyceraldehyde 3-phosphate <=> D-Erythrose 4-phosphate + D-Fructose 6-phosphate (R08575, EC 2.2.1.2). Catalysed by transaldolase: tal (L0B70_04390), fsa (L0B70_11660).
Step 3: Sedoheptulose 7-phosphate + D-Glyceraldehyde 3-phosphate <=> D-Ribose 5-phosphate + D-Xylulose 5-phosphate. Reaction R01641.
Step 4: D-Xylulose 5-phosphate <=> D-Ribulose 5-phosphate. D-Ribulose 5-phosphate <=> D-Xylulose 5-phosphate (R01529, EC 5.1.3.1). Catalysed by ribulose-phosphate 3-epimerase: rpe (L0B70_12975).
Step 5: D-Ribulose 5-phosphate <=> D-Ribose 5-phosphate. D-Ribose 5-phosphate <=> D-Ribulose 5-phosphate (R01056, EC 5.3.1.6). Catalysed by ribose 5-phosphate isomerase B: L0B70_04385.

[Cysteine biosynthesis, serine => cysteine (module M00021, complete in this genome)]
Step 1: L-Serine => O-Acetyl-L-serine. L-Serine + Acetyl-CoA <=> O-Acetyl-L-serine + CoA (R00586, EC 2.3.1.30). Catalysed by serine O-acetyltransferase: L0B70_04560.
Step 2: O-Acetyl-L-serine + Hydrogen sulfide => L-Cysteine. O-Acetyl-L-serine + Hydrogen sulfide <=> L-Cysteine + Acetate (R00897, EC 2.5.1.47). Catalysed by cysteine synthase: cysK (L0B70_02775).

[Lysine biosynthesis, DAP aminotransferase pathway, aspartate => lysine (module M00527, partly present)]
Step 1: L-Aspartate => 4-Phospho-L-aspartate. ATP + L-Aspartate <=> ADP + 4-Phospho-L-aspartate (R00480, EC 2.7.2.4). Catalysed by aspartate kinase: L0B70_08210.
Step 2: 4-Phospho-L-aspartate => L-Aspartate 4-semialdehyde. Reaction R02291.
Step 3: L-Aspartate 4-semialdehyde => (2S,4S)-4-Hydroxy-2,3,4,5-tetrahydrodipicolinate. L-Aspartate 4-semialdehyde + Pyruvate <=> (2S,4S)-4-Hydroxy-2,3,4,5-tetrahydrodipicolinate + H2O (R10147, EC 4.3.3.7). Catalysed by 4-hydroxy-tetrahydrodipicolinate synthase: dapA (L0B70_08795).
Step 4: (2S,4S)-4-Hydroxy-2,3,4,5-tetrahydrodipicolinate => 2,3,4,5-Tetrahydrodipicolinate. 2,3,4,5-Tetrahydrodipicolinate + NAD+ + H2O <=> (2S,4S)-4-Hydroxy-2,3,4,5-tetrahydrodipicolinate + NADH + H+ (R04198, EC 1.17.1.8). Catalysed by 4-hydroxy-tetrahydrodipicolinate reductase: dapB (L0B70_10025). Alternatively: 2,3,4,5-Tetrahydrodipicolinate + NADP+ + H2O <=> (2S,4S)-4-Hydroxy-2,3,4,5-tetrahydrodipicolinate + NADPH + H+ (R04199, EC 1.17.1.8). Catalysed by 4-hydroxy-tetrahydrodipicolinate reductase: dapB.
Step 5: 2,3,4,5-Tetrahydrodipicolinate => LL-2,6-Diaminoheptanedioate. Reaction R07613.
Step 6: LL-2,6-Diaminoheptanedioate <=> meso-2,6-Diaminoheptanedioate (R02735, EC 5.1.1.7). Catalysed by diaminopimelate epimerase: dapF (L0B70_09720).
Step 7: meso-2,6-Diaminoheptanedioate => L-Lysine. meso-2,6-Diaminoheptanedioate <=> L-Lysine + CO2 (R00451, EC 4.1.1.20). Catalysed by diaminopimelate decarboxylase: lysA (L0B70_06250).

[Serine biosynthesis, glycerate-3P => serine (module M00020, partly present)]
Step 1: 3-Phospho-D-glycerate <=> 3-Phosphonooxypyruvate. 3-Phospho-D-glycerate + NAD+ <=> 3-Phosphonooxypyruvate + NADH + H+ (R01513, EC 1.1.1.95). Catalysed by D-3-phosphoglycerate dehydrogenase / 2-oxoglutarate reductase: L0B70_06590.
Step 2: 3-Phosphonooxypyruvate <=> O-Phospho-L-serine. O-Phospho-L-serine + 2-Oxoglutarate <=> 3-Phosphonooxypyruvate + L-Glutamate (R04173, EC 2.6.1.52). Catalysed by phosphoserine aminotransferase: serC (L0B70_11880).
Step 3: O-Phospho-L-serine => L-Serine. Reaction R00582.

[Formaldehyde assimilation, ribulose monophosphate pathway (module M00345, partly present)]
Step 1: D-Ribulose 5-phosphate + Formaldehyde <=> D-arabino-Hex-3-ulose 6-phosphate. Reaction R05338.
Step 2: D-arabino-Hex-3-ulose 6-phosphate <=> D-Fructose 6-phosphate. Reaction R05339.
Step 3: D-Fructose 6-phosphate <=> D-Fructose 1,6-bisphosphate. ATP + D-Fructose 6-phosphate <=> ADP + D-Fructose 1,6-bisphosphate (R00756, EC 2.7.1.11). Catalysed by 6-phosphofructokinase 1: pfkA (L0B70_01995).
Step 4: D-Fructose 1,6-bisphosphate <=> D-Glyceraldehyde 3-phosphate. D-Fructose 1,6-bisphosphate <=> Glycerone phosphate + D-Glyceraldehyde 3-phosphate (R01068, EC 4.1.2.13). Catalysed by fructose-bisphosphate aldolase, class II: fbaA (L0B70_05160).

[Further reactions]
* 2-Dehydro-3-deoxy-D-arabino-heptonate 7-phosphate => 3-Dehydroquinate. 2-Dehydro-3-deoxy-D-arabino-heptonate 7-phosphate <=> 3-Dehydroquinate + Orthophosphate (R03083, EC 4.2.3.4). Catalysed by 3-dehydroquinate synthase: aroB (L0B70_10210).
* 5-O-(1-Carboxyvinyl)-3-phosphoshikimate => Chorismate. 5-O-(1-Carboxyvinyl)-3-phosphoshikimate <=> Chorismate + Orthophosphate (R01714, EC 4.2.3.5). Catalysed by chorismate synthase: aroC (L0B70_07595).
* L-Methionine => S-Adenosyl-L-methionine. Orthophosphate + Diphosphate + S-Adenosyl-L-methionine <=> ATP + L-Methionine + H2O (R00177, EC 2.5.1.6). Catalysed by S-adenosylmethionine synthetase: metK (L0B70_06670).
* Phenylpyruvate => L-Phenylalanine. L-Phenylalanine + 2-Oxoglutarate <=> Phenylpyruvate + L-Glutamate (R00694, EC 2.6.1.1, 2.6.1.9). Catalysed by aspartate aminotransferase: L0B70_03150; histidinol-phosphate aminotransferase: hisC.
* 3-(4-Hydroxyphenyl)pyruvate => L-Tyrosine. L-Tyrosine + 2-Oxoglutarate <=> 3-(4-Hydroxyphenyl)pyruvate + L-Glutamate (R00734, EC 2.6.1.1, 2.6.1.9). Catalysed by aspartate aminotransferase: L0B70_03150; histidinol-phosphate aminotransferase: hisC.
* L-Serine + L-Homocysteine => L-Cystathionine. L-Serine + L-Homocysteine <=> L-Cystathionine + H2O (R01290, EC 4.2.1.22). Catalysed by cystathionine beta-synthase: L0B70_01815.
* L-Aspartate <=> Oxaloacetate. L-Aspartate + 2-Oxoglutarate <=> Oxaloacetate + L-Glutamate (R00355, EC 2.6.1.1). Catalysed by aspartate aminotransferase: L0B70_03150.
* L-Aspartate => L-Asparagine. ATP + L-Aspartate + L-Glutamine + H2O <=> AMP + Diphosphate + L-Asparagine + L-Glutamate (R00578, EC 6.3.5.4). Catalysed by asparagine synthase (glutamine-hydrolysing): asnB (L0B70_09180).
* O-Phospho-L-serine => L-Cysteine. O-Phospho-L-serine + Hydrogen sulfide <=> L-Cysteine + Orthophosphate (R07274, EC 2.5.1.47). Catalysed by cysteine synthase: cysK.
* L-Histidinol => L-Histidine. L-Histidinol + 2 NAD+ + H2O <=> L-Histidine + 2 NADH + 2 H+ (R01158, EC 1.1.1.23). Catalysed by histidinol dehydrogenase: hisD.

[Modules complete in this genome]
* Cysteine biosynthesis, serine => cysteine (M00021)
* Tryptophan biosynthesis, chorismate => tryptophan (M00023)
* Histidine biosynthesis, PRPP => histidine (M00026)
* Citrate cycle, first carbon oxidation, oxaloacetate => 2-oxoglutarate (M00010)
* Glycolysis, core module involving three-carbon compounds (M00002)
* Pentose phosphate pathway, non-oxidative phase, fructose-6P => ribose-5P (M00007)
